Plant polysaccharide degradation in Lactobacillus jensenii 27 2 CHN
Subsystem of AGORA2 Lactobacillus jensenii 27 2 CHN, a genome-scale metabolic model of Lactobacillus jensenii 27 2 CHN, version 2.01. It holds 7 reactions and 9 genes.
Reactions are grouped by the subsystem they have in other AGORA2 strains.

- Digalacturonate + H2O <-> 2 D-Galacturonate in the cytoplasm. Digalacturonate hydrolase, encoded by WP_006585981.1 or HMPREF0525_RS06230.
- H2O + Stachyose <-> D-Galactose + Raffinose in the cytoplasm. a-galactosidase (stachyose) (EC 3.2.1.22), encoded by WP_006586394.1 or WP_006586880.1 or HMPREF0525_RS03720 or HMPREF0525_RS05665.
- H2O + Raffinose -> D-Galactose + Sucrose in the cytoplasm. Raffinose galactohydrolase (EC 3.2.1.22), encoded by WP_006586880.1 or WP_006586394.1 or HMPREF0525_RS05665 or HMPREF0525_RS03720.
- H2O + Sucrose -> D-Fructose + D-glucose in the cytoplasm. sucrose hydrolyzing enzyme (EC 3.2.1.26), encoded by HMPREF0525_RS06255.
- H2O + Raffinose -> D-Fructose + Melibiose in the cytoplasm. raffinose hydrolyzing enzyme (EC 3.2.1.26), encoded by HMPREF0525_RS03735.
- H2O + Melibiose -> D-Galactose + D-glucose in the cytoplasm. a-galactosidase (melibiose) (EC 3.2.1.22), encoded by HMPREF0525_RS05665 or HMPREF0525_RS03720 or WP_006586880.1 or WP_006586394.1.
- Benzaldehyde cyanohydrin + Vicianose <-> H2O + (R)-Vicianin in the cytoplasm. Vicianin hydrolase, encoded by HMPREF0525_RS07240.

Genes: WP_006585981.1, HMPREF0525_RS06230, HMPREF0525_RS05665, HMPREF0525_RS03720, WP_006586880.1, WP_006586394.1, HMPREF0525_RS03735, HMPREF0525_RS06255, HMPREF0525_RS07240